One subsystem of AGORA2 Arcobacter butzleri JV22, a genome-scale metabolic model of Arcobacter butzleri JV22, version 2.01: 45 reactions and 20 genes.

- AMP + ATP ⇌ 2 ADP in the cytosol. Adenylate Kinase (EC 2.7.4.3), encoded by 888827.3.1183_17.peg or 888827.3.1184_17.peg.
- AMP + triphosphate(5-) ⇌ ADP + Diphosphate in the cytosol. adenylate kinase (Inorganic triphosphate) (EC 2.7.4.3), encoded by HMPREF9401_RS08940 or HMPREF9401_RS08945.
- AMP + GTP ⇌ ADP + GDP in the cytosol. Adentylate Kinase (GTP) (EC 2.7.4.10, 2.7.4.4), encoded by 888827.3.1183_17.peg or 888827.3.1184_17.peg.
- ATP → 3,5-cyclic AMP(1-) + Diphosphate in the cytosol. Adenylate Cyclase (EC 4.6.1.1), encoded by HMPREF9401_RS00545 or HMPREF9401_RS00545.
- L-aspartate + GTP + IMP → N6-(1,2-Dicarboxyethyl)-AMP + GDP + 2 H+ + phosphate in the cytosol. Adenylosuccinate Synthase (EC 6.3.4.4), encoded by 888827.3.1405.peg.
- H2O + adenosine 3,5-bismonophosphate(4-) → AMP + phosphate in the cytosol. 3, 5-Bisphosphate Nucleotidase (EC 3.1.3.7, 3.1.3.97), no gene assigned.
- ATP + CMP ⇌ ADP + CDP in the cytosol. Cytidylate Kinase (CMP) (EC 2.7.4.14, 2.7.4.25), no gene assigned.
- AMP + CTP ⇌ ADP + CDP in the cytosol. adenylate kinase (CTP), encoded by 888827.3.1183_17.peg or 888827.3.1184_17.peg.
- ATP + CDP ⇌ ADP + CTP in the cytosol. Nucleoside-Diphosphate Kinase (ATP:CDP) (EC 2.7.4.6), encoded by HMPREF9401_RS06550.
- CTP + Reduced thioredoxin → dCTP + H2O + Oxidized thioredoxin in the cytosol. ribonucleoside-triphosphate reductase (CTP) (EC 1.17.4.2), encoded by HMPREF9401_RS02085.
- AMP + dCTP ⇌ ADP + dCDP in the cytosol. adenylate kinase (dCTP), encoded by 888827.3.1183_17.peg or 888827.3.1184_17.peg.
- ATP + dCDP ⇌ ADP + dCTP in the cytosol. Nucleoside-Diphosphate Kinase (ATP:dCDP) (EC 2.7.4.6), encoded by HMPREF9401_RS06550.
- CDP + Reduced thioredoxin → dCDP + H2O + Oxidized thioredoxin in the cytosol. Ribonucleoside-Diphosphate Reductase (CDP) (EC 1.17.4.1), encoded by HMPREF9401_RS05110 or HMPREF9401_RS05105.
- ATP + dGMP ⇌ ADP + dGDP in the cytosol. Deoxyguanylate Kinase (dGMP:ATP) (EC 2.7.4.12, 2.7.4.13, 2.7.4.8), encoded by HMPREF9401_RS07835.
- AMP + dGTP ⇌ ADP + dGDP in the cytosol. adenylate kinase (dGTP), encoded by 888827.3.1183_17.peg or 888827.3.1184_17.peg.
- ATP + dGDP ⇌ ADP + dGTP in the cytosol. Nucleoside-Diphosphate Kinase (ATP:dGDP) (EC 2.7.4.6), encoded by HMPREF9401_RS06550.
- ATP + dTMP → ADP + dTDP in the cytosol. DTMP Kinase (EC 2.7.4.12, 2.7.4.13, 2.7.4.9), encoded by HMPREF9401_RS00730.
- AMP + dTTP ⇌ ADP + dTDP in the cytosol. adenylate kinase (dTTP), encoded by 888827.3.1183_17.peg or 888827.3.1184_17.peg.
- ATP + dTDP ⇌ ADP + dTTP in the cytosol. Nucleoside-Diphosphate Kinase (ATP:dTDP) (EC 2.7.4.6), encoded by HMPREF9401_RS06550.
- Deoxyuridine + phosphate ⇌ 2-Deoxy-D-ribose 1-phosphate + uracil in the cytosol. Deoxyuridine Phosphorylase (EC 2.4.2.1, 2.4.2.2, 2.4.2.3, 2.4.2.4), encoded by HMPREF9401_RS05285.
- H2O + IMP + NAD+ → H+ + NADH + Xanthosine 5-phosphate in the cytosol. IMP Dehydrogenase (EC 1.1.1.205), encoded by 888827.3.520_19.peg.
- ATP + L-glutamine + H2O + Xanthosine 5-phosphate → AMP + L-glutamate + GMP + 2 H+ + Diphosphate in the cytosol. GMP Synthase (EC 6.3.5.2), encoded by 888827.3.626_17.peg.
- ATP + GMP ⇌ ADP + GDP in the cytosol. Guanylate Kinase (GMP:ATP) (EC 2.7.4.8), encoded by HMPREF9401_RS07835.
- dATP + GMP ⇌ dADP + GDP in the cytosol. guanylate kinase (GMPdATP) (EC 2.7.4.8), encoded by HMPREF9401_RS07835.
- AMP + dATP ⇌ ADP + dADP in the cytosol. adenylate kinase (dATP), encoded by 888827.3.1183_17.peg or 888827.3.1184_17.peg.
- ATP + dADP ⇌ ADP + dATP in the cytosol. Nucleoside-Diphosphate Kinase (ATP:dADP) (EC 2.7.4.6), encoded by HMPREF9401_RS06550.
- ATP + dAMP(2-) ⇌ ADP + dADP in the cytosol. ATP:AMP Phosphotransferase Ec:2.7.4.11, encoded by HMPREF9401_RS08945 or HMPREF9401_RS08940.
- ATP + GDP ⇌ ADP + GTP in the cytosol. Nucleoside-Diphosphate Kinase (ATP:GDP) (EC 2.7.4.6), encoded by HMPREF9401_RS06550.
- ATP + UDP ⇌ ADP + UTP in the cytosol. Nucleoside-Diphosphate Kinase (ATP:UDP) (EC 2.7.4.6), encoded by 888827.3.1579_16.peg.
- ATP + Ammonium + UTP → ADP + CTP + 2 H+ + phosphate in the cytosol. CTP Synthase (NH3) (EC 6.3.4.2), encoded by HMPREF9401_RS10360.
- Reduced thioredoxin + UTP → dUTP + H2O + Oxidized thioredoxin in the cytosol. ribonucleoside-triphosphate reductase (UTP) (EC 1.17.4.2), encoded by HMPREF9401_RS02085.
- AMP + dUTP ⇌ ADP + dUDP in the cytosol. adenylate kinase (dUTP), encoded by 888827.3.1183_17.peg or 888827.3.1184_17.peg.
- ATP + dUDP ⇌ ADP + dUTP in the cytosol. Nucleoside-Diphosphate Kinase (ATP:dUDP) (EC 2.7.4.6), encoded by HMPREF9401_RS06550.
- AMP + UTP ⇌ ADP + UDP in the cytosol. Uridine triphosphate:AMP phosphotransferase (EC 2.7.4.10), encoded by 888827.3.1183_17.peg or 888827.3.1184_17.peg.
- ATP + IDP(3-) ⇌ ADP + ITP(3-) in the cytosol. Nucleoside-Diphosphate Kinase (ATP:IDP) (EC 2.7.4.6), encoded by HMPREF9401_RS06550.
- H2O + Guanosine 3,5-bis(diphosphate) → GDP + Diphosphate in the cytosol. guanosine-3,5-bis(diphosphate) 3-diphosphatase (EC 3.1.7.2), encoded by HMPREF9401_RS08255.
- Adenosine + phosphate ⇌ Adenine + alpha-D-Ribose 1-phosphate in the cytosol. Purine-Nucleoside Phosphorylase (Adenosine) (EC 2.4.2.1), encoded by HMPREF9401_RS05285.
- phosphate + xanthosine ⇌ alpha-D-Ribose 1-phosphate + Xanthine in the cytosol. Purine-Nucleoside Phosphorylase (Xanthosine) (EC 2.4.2.-, 2.4.2.1), encoded by HMPREF9401_RS05285.
- ADP + Reduced thioredoxin → dADP + H2O + Oxidized thioredoxin in the cytosol. Ribonucleoside-Diphosphate Reductase (ADP) (EC 1.17.4.1), encoded by HMPREF9401_RS05110 or HMPREF9401_RS05105.
- GDP + Reduced thioredoxin → dGDP + H2O + Oxidized thioredoxin in the cytosol. Ribonucleoside-Diphosphate Reductase (GDP) (EC 1.17.4.1), encoded by HMPREF9401_RS05110 or HMPREF9401_RS05105.
- Reduced thioredoxin + UDP → dUDP + H2O + Oxidized thioredoxin in the cytosol. Ribonucleoside-Diphosphate Reductase (UDP) (EC 1.17.4.1), encoded by HMPREF9401_RS05110 or HMPREF9401_RS05105.
- ATP + Reduced thioredoxin → dATP + H2O + Oxidized thioredoxin in the cytosol. ribonucleoside-triphosphate reductase (ATP) (EC 1.17.4.2), encoded by HMPREF9401_RS02085.
- GTP + Reduced thioredoxin → dGTP + H2O + Oxidized thioredoxin in the cytosol. ribonucleoside-triphosphate reductase (GTP) (EC 1.17.4.2), encoded by HMPREF9401_RS02085.
- ATP + H+ + sulfate → 5-adenylyl sulfate(2-) + Diphosphate in the cytosol. Sulfate Adenylyltransferase (EC 2.7.7.4), encoded by 888827.3.2026_10.peg or 888827.3.2027_9.peg.
- ATP + UMP ⇌ ADP + UDP in the cytosol. UMP Kinase (EC 2.7.4.14, 2.7.4.22, 2.7.4.4), no gene assigned.

Genes: 888827.3.1183_17.peg, 888827.3.1184_17.peg, HMPREF9401_RS08940, HMPREF9401_RS08945, HMPREF9401_RS00545, 888827.3.1405.peg, HMPREF9401_RS10360, HMPREF9401_RS07835, HMPREF9401_RS00730, HMPREF9401_RS05285, 888827.3.626_17.peg, 888827.3.520_19.peg, HMPREF9401_RS06550, 888827.3.1579_16.peg, HMPREF9401_RS08255, HMPREF9401_RS05110, HMPREF9401_RS05105, HMPREF9401_RS02085, 888827.3.2026_10.peg, 888827.3.2027_9.peg

Subsystem: Nucleotide interconversion